modelKMX_PH20 (edkerk/pcSecYeastSpecies): Reactions with no subsystem (part 96 of 106)
Organism: an organism or community that the file does not name
17129 reactions and 738 genes.

16261. r_KLMA_60410_peptide_translation
   1087 ATP + 2174 H2O + 1087 GTP + 35 Val-tRNA(Val) + 39 Ile-tRNA(Ile) + 46 Leu-tRNA(Leu) + 2 Trp-tRNA(Trp) + 12 Met-tRNA(Met) + Cys-tRNA(Cys) + 11 His-tRNA(His) + 15 Tyr-tRNA(Tyr) + 32 Ala-tRNA(Ala) + 31 Asn-tRNA(Asn) + 27 Gln-tRNA(Gln) + 31 Gly-tRNA(Gly) + 34 Lys-tRNA(Lys) + 22 Phe-tRNA(Phe) + 23 Pro-tRNA(Pro) + 50 Ser-tRNA(Ser) + 29 Thr-tRNA(Thr) + 32 Asp-tRNA(Asp) + 23 s_0428 + 48 s_0748 => 2174 H+ + 1087 ADP + 2174 phosphate + 1087 GDP + 35 tRNA(Val), cytoplasmic + 39 tRNA(Ile), cytoplasmic + 46 tRNA(Leu), cytoplasmic + 2 tRNA(Trp), cytoplasmic + 12 tRNA(Met), cytoplasmic + tRNA(Cys), cytoplasmic + 11 tRNA(His), cytoplasmic + 15 tRNA(Tyr), cytoplasmic + 32 tRNA(Ala), cytoplasmic + 31 tRNA(Asn), cytoplasmic + 27 tRNA(Gln), cytoplasmic + 31 tRNA(Gly), cytoplasmic + 34 tRNA(Lys), cytoplasmic + 22 tRNA(Phe), cytoplasmic + 23 tRNA(Pro), cytoplasmic + 50 tRNA(Ser), cytoplasmic + 29 tRNA(Thr), cytoplasmic + 32 tRNA(Asp), cytoplasmic + 23 s_1583 + 48 s_1591 + KLMA 60410 peptide  (cytoplasm)

16262. r_KLMA_60484_peptide_translation
   1667 ATP + 3334 H2O + 1667 GTP + 63 Val-tRNA(Val) + 53 Ile-tRNA(Ile) + 69 Leu-tRNA(Leu) + 2 Trp-tRNA(Trp) + 23 Met-tRNA(Met) + 4 Cys-tRNA(Cys) + 9 His-tRNA(His) + 18 Tyr-tRNA(Tyr) + 79 Ala-tRNA(Ala) + 34 Asn-tRNA(Asn) + 24 Gln-tRNA(Gln) + 63 Gly-tRNA(Gly) + 51 Lys-tRNA(Lys) + 28 Phe-tRNA(Phe) + 38 Pro-tRNA(Pro) + 40 Ser-tRNA(Ser) + 43 Thr-tRNA(Thr) + 72 Asp-tRNA(Asp) + 50 s_0428 + 70 s_0748 => 3334 H+ + 1667 ADP + 3334 phosphate + 1667 GDP + 63 tRNA(Val), cytoplasmic + 53 tRNA(Ile), cytoplasmic + 69 tRNA(Leu), cytoplasmic + 2 tRNA(Trp), cytoplasmic + 23 tRNA(Met), cytoplasmic + 4 tRNA(Cys), cytoplasmic + 9 tRNA(His), cytoplasmic + 18 tRNA(Tyr), cytoplasmic + 79 tRNA(Ala), cytoplasmic + 34 tRNA(Asn), cytoplasmic + 24 tRNA(Gln), cytoplasmic + 63 tRNA(Gly), cytoplasmic + 51 tRNA(Lys), cytoplasmic + 28 tRNA(Phe), cytoplasmic + 38 tRNA(Pro), cytoplasmic + 40 tRNA(Ser), cytoplasmic + 43 tRNA(Thr), cytoplasmic + 72 tRNA(Asp), cytoplasmic + 50 s_1583 + 70 s_1591 + KLMA 60484 peptide  (cytoplasm)

16263. r_KLMA_60505_peptide_translation
   365 ATP + 730 H2O + 365 GTP + 14 Val-tRNA(Val) + 12 Ile-tRNA(Ile) + 19 Leu-tRNA(Leu) + 4 Trp-tRNA(Trp) + 6 Met-tRNA(Met) + Cys-tRNA(Cys) + 3 His-tRNA(His) + 5 Tyr-tRNA(Tyr) + 11 Ala-tRNA(Ala) + 9 Asn-tRNA(Asn) + 6 Gln-tRNA(Gln) + 14 Gly-tRNA(Gly) + 10 Lys-tRNA(Lys) + 8 Phe-tRNA(Phe) + 5 Pro-tRNA(Pro) + 9 Ser-tRNA(Ser) + 13 Thr-tRNA(Thr) + 7 Asp-tRNA(Asp) + 11 s_0428 + 15 s_0748 => 730 H+ + 365 ADP + 730 phosphate + 365 GDP + 14 tRNA(Val), cytoplasmic + 12 tRNA(Ile), cytoplasmic + 19 tRNA(Leu), cytoplasmic + 4 tRNA(Trp), cytoplasmic + 6 tRNA(Met), cytoplasmic + tRNA(Cys), cytoplasmic + 3 tRNA(His), cytoplasmic + 5 tRNA(Tyr), cytoplasmic + 11 tRNA(Ala), cytoplasmic + 9 tRNA(Asn), cytoplasmic + 6 tRNA(Gln), cytoplasmic + 14 tRNA(Gly), cytoplasmic + 10 tRNA(Lys), cytoplasmic + 8 tRNA(Phe), cytoplasmic + 5 tRNA(Pro), cytoplasmic + 9 tRNA(Ser), cytoplasmic + 13 tRNA(Thr), cytoplasmic + 7 tRNA(Asp), cytoplasmic + 11 s_1583 + 15 s_1591 + KLMA 60505 peptide  (cytoplasm)

16264. r_KLMA_60508_peptide_translation
   2515 ATP + 5030 H2O + 2515 GTP + 72 Val-tRNA(Val) + 58 Ile-tRNA(Ile) + 105 Leu-tRNA(Leu) + 19 Trp-tRNA(Trp) + 10 Met-tRNA(Met) + 3 Cys-tRNA(Cys) + 22 His-tRNA(His) + 25 Tyr-tRNA(Tyr) + 125 Ala-tRNA(Ala) + 77 Asn-tRNA(Asn) + 40 Gln-tRNA(Gln) + 60 Gly-tRNA(Gly) + 82 Lys-tRNA(Lys) + 41 Phe-tRNA(Phe) + 109 Pro-tRNA(Pro) + 146 Ser-tRNA(Ser) + 89 Thr-tRNA(Thr) + 64 Asp-tRNA(Asp) + 36 s_0428 + 74 s_0748 => 5030 H+ + 2515 ADP + 5030 phosphate + 2515 GDP + 72 tRNA(Val), cytoplasmic + 58 tRNA(Ile), cytoplasmic + 105 tRNA(Leu), cytoplasmic + 19 tRNA(Trp), cytoplasmic + 10 tRNA(Met), cytoplasmic + 3 tRNA(Cys), cytoplasmic + 22 tRNA(His), cytoplasmic + 25 tRNA(Tyr), cytoplasmic + 125 tRNA(Ala), cytoplasmic + 77 tRNA(Asn), cytoplasmic + 40 tRNA(Gln), cytoplasmic + 60 tRNA(Gly), cytoplasmic + 82 tRNA(Lys), cytoplasmic + 41 tRNA(Phe), cytoplasmic + 109 tRNA(Pro), cytoplasmic + 146 tRNA(Ser), cytoplasmic + 89 tRNA(Thr), cytoplasmic + 64 tRNA(Asp), cytoplasmic + 36 s_1583 + 74 s_1591 + KLMA 60508 peptide  (cytoplasm)

16265. r_KLMA_60523_peptide_translation
   2425 ATP + 4850 H2O + 2425 GTP + 88 Val-tRNA(Val) + 80 Ile-tRNA(Ile) + 117 Leu-tRNA(Leu) + 19 Trp-tRNA(Trp) + 16 Met-tRNA(Met) + 8 Cys-tRNA(Cys) + 31 His-tRNA(His) + 32 Tyr-tRNA(Tyr) + 93 Ala-tRNA(Ala) + 62 Asn-tRNA(Asn) + 48 Gln-tRNA(Gln) + 56 Gly-tRNA(Gly) + 80 Lys-tRNA(Lys) + 55 Phe-tRNA(Phe) + 47 Pro-tRNA(Pro) + 98 Ser-tRNA(Ser) + 64 Thr-tRNA(Thr) + 78 Asp-tRNA(Asp) + 51 s_0428 + 89 s_0748 => 4850 H+ + 2425 ADP + 4850 phosphate + 2425 GDP + 88 tRNA(Val), cytoplasmic + 80 tRNA(Ile), cytoplasmic + 117 tRNA(Leu), cytoplasmic + 19 tRNA(Trp), cytoplasmic + 16 tRNA(Met), cytoplasmic + 8 tRNA(Cys), cytoplasmic + 31 tRNA(His), cytoplasmic + 32 tRNA(Tyr), cytoplasmic + 93 tRNA(Ala), cytoplasmic + 62 tRNA(Asn), cytoplasmic + 48 tRNA(Gln), cytoplasmic + 56 tRNA(Gly), cytoplasmic + 80 tRNA(Lys), cytoplasmic + 55 tRNA(Phe), cytoplasmic + 47 tRNA(Pro), cytoplasmic + 98 tRNA(Ser), cytoplasmic + 64 tRNA(Thr), cytoplasmic + 78 tRNA(Asp), cytoplasmic + 51 s_1583 + 89 s_1591 + KLMA 60523 peptide  (cytoplasm)

16266. r_KLMA_70031_peptide_translation
   505 ATP + 1010 H2O + 505 GTP + 8 Val-tRNA(Val) + 20 Ile-tRNA(Ile) + 32 Leu-tRNA(Leu) + Trp-tRNA(Trp) + 8 Met-tRNA(Met) + 4 His-tRNA(His) + 8 Tyr-tRNA(Tyr) + 13 Ala-tRNA(Ala) + 14 Asn-tRNA(Asn) + 19 Gln-tRNA(Gln) + 11 Gly-tRNA(Gly) + 23 Lys-tRNA(Lys) + 7 Phe-tRNA(Phe) + 2 Pro-tRNA(Pro) + 19 Ser-tRNA(Ser) + 17 Thr-tRNA(Thr) + 16 Asp-tRNA(Asp) + 12 s_0428 + 18 s_0748 => 1010 H+ + 505 ADP + 1010 phosphate + 505 GDP + 8 tRNA(Val), cytoplasmic + 20 tRNA(Ile), cytoplasmic + 32 tRNA(Leu), cytoplasmic + tRNA(Trp), cytoplasmic + 8 tRNA(Met), cytoplasmic + 4 tRNA(His), cytoplasmic + 8 tRNA(Tyr), cytoplasmic + 13 tRNA(Ala), cytoplasmic + 14 tRNA(Asn), cytoplasmic + 19 tRNA(Gln), cytoplasmic + 11 tRNA(Gly), cytoplasmic + 23 tRNA(Lys), cytoplasmic + 7 tRNA(Phe), cytoplasmic + 2 tRNA(Pro), cytoplasmic + 19 tRNA(Ser), cytoplasmic + 17 tRNA(Thr), cytoplasmic + 16 tRNA(Asp), cytoplasmic + 12 s_1583 + 18 s_1591 + KLMA 70031 peptide  (cytoplasm)

16267. r_KLMA_70049_peptide_translation
   385 ATP + 770 H2O + 385 GTP + 10 Val-tRNA(Val) + 15 Ile-tRNA(Ile) + 17 Leu-tRNA(Leu) + 7 Trp-tRNA(Trp) + 2 Met-tRNA(Met) + Cys-tRNA(Cys) + His-tRNA(His) + 4 Tyr-tRNA(Tyr) + 17 Ala-tRNA(Ala) + 11 Asn-tRNA(Asn) + 8 Gln-tRNA(Gln) + 5 Gly-tRNA(Gly) + 17 Lys-tRNA(Lys) + 11 Phe-tRNA(Phe) + 6 Pro-tRNA(Pro) + 19 Ser-tRNA(Ser) + 14 Thr-tRNA(Thr) + 10 Asp-tRNA(Asp) + 7 s_0428 + 10 s_0748 => 770 H+ + 385 ADP + 770 phosphate + 385 GDP + 10 tRNA(Val), cytoplasmic + 15 tRNA(Ile), cytoplasmic + 17 tRNA(Leu), cytoplasmic + 7 tRNA(Trp), cytoplasmic + 2 tRNA(Met), cytoplasmic + tRNA(Cys), cytoplasmic + tRNA(His), cytoplasmic + 4 tRNA(Tyr), cytoplasmic + 17 tRNA(Ala), cytoplasmic + 11 tRNA(Asn), cytoplasmic + 8 tRNA(Gln), cytoplasmic + 5 tRNA(Gly), cytoplasmic + 17 tRNA(Lys), cytoplasmic + 11 tRNA(Phe), cytoplasmic + 6 tRNA(Pro), cytoplasmic + 19 tRNA(Ser), cytoplasmic + 14 tRNA(Thr), cytoplasmic + 10 tRNA(Asp), cytoplasmic + 7 s_1583 + 10 s_1591 + KLMA 70049 peptide  (cytoplasm)

16268. r_KLMA_70054_peptide_translation
   411 ATP + 822 H2O + 411 GTP + 15 Val-tRNA(Val) + 15 Ile-tRNA(Ile) + 18 Leu-tRNA(Leu) + 2 Trp-tRNA(Trp) + 3 Met-tRNA(Met) + 3 Cys-tRNA(Cys) + His-tRNA(His) + 7 Tyr-tRNA(Tyr) + 9 Ala-tRNA(Ala) + 11 Asn-tRNA(Asn) + 8 Gln-tRNA(Gln) + 15 Gly-tRNA(Gly) + 18 Lys-tRNA(Lys) + 9 Phe-tRNA(Phe) + Pro-tRNA(Pro) + 16 Ser-tRNA(Ser) + 18 Thr-tRNA(Thr) + 17 Asp-tRNA(Asp) + 6 s_0428 + 13 s_0748 => 822 H+ + 411 ADP + 822 phosphate + 411 GDP + 15 tRNA(Val), cytoplasmic + 15 tRNA(Ile), cytoplasmic + 18 tRNA(Leu), cytoplasmic + 2 tRNA(Trp), cytoplasmic + 3 tRNA(Met), cytoplasmic + 3 tRNA(Cys), cytoplasmic + tRNA(His), cytoplasmic + 7 tRNA(Tyr), cytoplasmic + 9 tRNA(Ala), cytoplasmic + 11 tRNA(Asn), cytoplasmic + 8 tRNA(Gln), cytoplasmic + 15 tRNA(Gly), cytoplasmic + 18 tRNA(Lys), cytoplasmic + 9 tRNA(Phe), cytoplasmic + tRNA(Pro), cytoplasmic + 16 tRNA(Ser), cytoplasmic + 18 tRNA(Thr), cytoplasmic + 17 tRNA(Asp), cytoplasmic + 6 s_1583 + 13 s_1591 + KLMA 70054 peptide  (cytoplasm)

16269. r_KLMA_70075_peptide_translation
   3515 ATP + 7030 H2O + 3515 GTP + 75 Val-tRNA(Val) + 111 Ile-tRNA(Ile) + 247 Leu-tRNA(Leu) + 7 Trp-tRNA(Trp) + 20 Met-tRNA(Met) + 7 Cys-tRNA(Cys) + 20 His-tRNA(His) + 27 Tyr-tRNA(Tyr) + 80 Ala-tRNA(Ala) + 107 Asn-tRNA(Asn) + 81 Gln-tRNA(Gln) + 29 Gly-tRNA(Gly) + 191 Lys-tRNA(Lys) + 50 Phe-tRNA(Phe) + 29 Pro-tRNA(Pro) + 177 Ser-tRNA(Ser) + 106 Thr-tRNA(Thr) + 114 Asp-tRNA(Asp) + 51 s_0428 + 228 s_0748 => 7030 H+ + 3515 ADP + 7030 phosphate + 3515 GDP + 75 tRNA(Val), cytoplasmic + 111 tRNA(Ile), cytoplasmic + 247 tRNA(Leu), cytoplasmic + 7 tRNA(Trp), cytoplasmic + 20 tRNA(Met), cytoplasmic + 7 tRNA(Cys), cytoplasmic + 20 tRNA(His), cytoplasmic + 27 tRNA(Tyr), cytoplasmic + 80 tRNA(Ala), cytoplasmic + 107 tRNA(Asn), cytoplasmic + 81 tRNA(Gln), cytoplasmic + 29 tRNA(Gly), cytoplasmic + 191 tRNA(Lys), cytoplasmic + 50 tRNA(Phe), cytoplasmic + 29 tRNA(Pro), cytoplasmic + 177 tRNA(Ser), cytoplasmic + 106 tRNA(Thr), cytoplasmic + 114 tRNA(Asp), cytoplasmic + 51 s_1583 + 228 s_1591 + KLMA 70075 peptide  (cytoplasm)

16270. r_KLMA_70091_peptide_translation
   441 ATP + 882 H2O + 441 GTP + 12 Val-tRNA(Val) + 26 Ile-tRNA(Ile) + 27 Leu-tRNA(Leu) + 5 Trp-tRNA(Trp) + 7 Met-tRNA(Met) + 2 Cys-tRNA(Cys) + 2 His-tRNA(His) + 17 Tyr-tRNA(Tyr) + 9 Ala-tRNA(Ala) + 8 Asn-tRNA(Asn) + 11 Gln-tRNA(Gln) + 9 Gly-tRNA(Gly) + 13 Lys-tRNA(Lys) + 19 Phe-tRNA(Phe) + 6 Pro-tRNA(Pro) + 16 Ser-tRNA(Ser) + 13 Thr-tRNA(Thr) + 7 Asp-tRNA(Asp) + 8 s_0428 + 3 s_0748 => 882 H+ + 441 ADP + 882 phosphate + 441 GDP + 12 tRNA(Val), cytoplasmic + 26 tRNA(Ile), cytoplasmic + 27 tRNA(Leu), cytoplasmic + 5 tRNA(Trp), cytoplasmic + 7 tRNA(Met), cytoplasmic + 2 tRNA(Cys), cytoplasmic + 2 tRNA(His), cytoplasmic + 17 tRNA(Tyr), cytoplasmic + 9 tRNA(Ala), cytoplasmic + 8 tRNA(Asn), cytoplasmic + 11 tRNA(Gln), cytoplasmic + 9 tRNA(Gly), cytoplasmic + 13 tRNA(Lys), cytoplasmic + 19 tRNA(Phe), cytoplasmic + 6 tRNA(Pro), cytoplasmic + 16 tRNA(Ser), cytoplasmic + 13 tRNA(Thr), cytoplasmic + 7 tRNA(Asp), cytoplasmic + 8 s_1583 + 3 s_1591 + KLMA 70091 peptide  (cytoplasm)

16271. r_KLMA_70106_peptide_translation
   587 ATP + 1174 H2O + 587 GTP + 12 Val-tRNA(Val) + 12 Ile-tRNA(Ile) + 35 Leu-tRNA(Leu) + 3 Trp-tRNA(Trp) + 2 Met-tRNA(Met) + 4 Cys-tRNA(Cys) + His-tRNA(His) + 15 Tyr-tRNA(Tyr) + 31 Ala-tRNA(Ala) + 13 Asn-tRNA(Asn) + 14 Gln-tRNA(Gln) + 14 Gly-tRNA(Gly) + 27 Lys-tRNA(Lys) + 12 Phe-tRNA(Phe) + 4 Pro-tRNA(Pro) + 28 Ser-tRNA(Ser) + 8 Thr-tRNA(Thr) + 20 Asp-tRNA(Asp) + 10 s_0428 + 28 s_0748 => 1174 H+ + 587 ADP + 1174 phosphate + 587 GDP + 12 tRNA(Val), cytoplasmic + 12 tRNA(Ile), cytoplasmic + 35 tRNA(Leu), cytoplasmic + 3 tRNA(Trp), cytoplasmic + 2 tRNA(Met), cytoplasmic + 4 tRNA(Cys), cytoplasmic + tRNA(His), cytoplasmic + 15 tRNA(Tyr), cytoplasmic + 31 tRNA(Ala), cytoplasmic + 13 tRNA(Asn), cytoplasmic + 14 tRNA(Gln), cytoplasmic + 14 tRNA(Gly), cytoplasmic + 27 tRNA(Lys), cytoplasmic + 12 tRNA(Phe), cytoplasmic + 4 tRNA(Pro), cytoplasmic + 28 tRNA(Ser), cytoplasmic + 8 tRNA(Thr), cytoplasmic + 20 tRNA(Asp), cytoplasmic + 10 s_1583 + 28 s_1591 + KLMA 70106 peptide  (cytoplasm)

16272. r_KLMA_70117_peptide_translation
   403 ATP + 806 H2O + 403 GTP + 11 Val-tRNA(Val) + 8 Ile-tRNA(Ile) + 20 Leu-tRNA(Leu) + 3 Trp-tRNA(Trp) + 9 Met-tRNA(Met) + 6 Cys-tRNA(Cys) + 6 His-tRNA(His) + 8 Tyr-tRNA(Tyr) + 11 Ala-tRNA(Ala) + 9 Asn-tRNA(Asn) + 6 Gln-tRNA(Gln) + 12 Gly-tRNA(Gly) + 17 Lys-tRNA(Lys) + 10 Phe-tRNA(Phe) + 11 Pro-tRNA(Pro) + 13 Ser-tRNA(Ser) + 10 Thr-tRNA(Thr) + 11 Asp-tRNA(Asp) + 7 s_0428 + 13 s_0748 => 806 H+ + 403 ADP + 806 phosphate + 403 GDP + 11 tRNA(Val), cytoplasmic + 8 tRNA(Ile), cytoplasmic + 20 tRNA(Leu), cytoplasmic + 3 tRNA(Trp), cytoplasmic + 9 tRNA(Met), cytoplasmic + 6 tRNA(Cys), cytoplasmic + 6 tRNA(His), cytoplasmic + 8 tRNA(Tyr), cytoplasmic + 11 tRNA(Ala), cytoplasmic + 9 tRNA(Asn), cytoplasmic + 6 tRNA(Gln), cytoplasmic + 12 tRNA(Gly), cytoplasmic + 17 tRNA(Lys), cytoplasmic + 10 tRNA(Phe), cytoplasmic + 11 tRNA(Pro), cytoplasmic + 13 tRNA(Ser), cytoplasmic + 10 tRNA(Thr), cytoplasmic + 11 tRNA(Asp), cytoplasmic + 7 s_1583 + 13 s_1591 + KLMA 70117 peptide  (cytoplasm)

16273. r_KLMA_70137_peptide_translation
   1617 ATP + 3234 H2O + 1617 GTP + 54 Val-tRNA(Val) + 61 Ile-tRNA(Ile) + 115 Leu-tRNA(Leu) + 3 Trp-tRNA(Trp) + 15 Met-tRNA(Met) + 7 Cys-tRNA(Cys) + 19 His-tRNA(His) + 20 Tyr-tRNA(Tyr) + 60 Ala-tRNA(Ala) + 47 Asn-tRNA(Asn) + 31 Gln-tRNA(Gln) + 30 Gly-tRNA(Gly) + 64 Lys-tRNA(Lys) + 26 Phe-tRNA(Phe) + 29 Pro-tRNA(Pro) + 74 Ser-tRNA(Ser) + 37 Thr-tRNA(Thr) + 51 Asp-tRNA(Asp) + 25 s_0428 + 40 s_0748 => 3234 H+ + 1617 ADP + 3234 phosphate + 1617 GDP + 54 tRNA(Val), cytoplasmic + 61 tRNA(Ile), cytoplasmic + 115 tRNA(Leu), cytoplasmic + 3 tRNA(Trp), cytoplasmic + 15 tRNA(Met), cytoplasmic + 7 tRNA(Cys), cytoplasmic + 19 tRNA(His), cytoplasmic + 20 tRNA(Tyr), cytoplasmic + 60 tRNA(Ala), cytoplasmic + 47 tRNA(Asn), cytoplasmic + 31 tRNA(Gln), cytoplasmic + 30 tRNA(Gly), cytoplasmic + 64 tRNA(Lys), cytoplasmic + 26 tRNA(Phe), cytoplasmic + 29 tRNA(Pro), cytoplasmic + 74 tRNA(Ser), cytoplasmic + 37 tRNA(Thr), cytoplasmic + 51 tRNA(Asp), cytoplasmic + 25 s_1583 + 40 s_1591 + KLMA 70137 peptide  (cytoplasm)

16274. r_KLMA_70168_peptide_translation
   1591 ATP + 3182 H2O + 1591 GTP + 44 Val-tRNA(Val) + 67 Ile-tRNA(Ile) + 77 Leu-tRNA(Leu) + 8 Trp-tRNA(Trp) + 21 Met-tRNA(Met) + 16 Cys-tRNA(Cys) + 16 His-tRNA(His) + 27 Tyr-tRNA(Tyr) + 36 Ala-tRNA(Ala) + 41 Asn-tRNA(Asn) + 47 Gln-tRNA(Gln) + 20 Gly-tRNA(Gly) + 65 Lys-tRNA(Lys) + 40 Phe-tRNA(Phe) + 20 Pro-tRNA(Pro) + 47 Ser-tRNA(Ser) + 46 Thr-tRNA(Thr) + 52 Asp-tRNA(Asp) + 35 s_0428 + 70 s_0748 => 3182 H+ + 1591 ADP + 3182 phosphate + 1591 GDP + 44 tRNA(Val), cytoplasmic + 67 tRNA(Ile), cytoplasmic + 77 tRNA(Leu), cytoplasmic + 8 tRNA(Trp), cytoplasmic + 21 tRNA(Met), cytoplasmic + 16 tRNA(Cys), cytoplasmic + 16 tRNA(His), cytoplasmic + 27 tRNA(Tyr), cytoplasmic + 36 tRNA(Ala), cytoplasmic + 41 tRNA(Asn), cytoplasmic + 47 tRNA(Gln), cytoplasmic + 20 tRNA(Gly), cytoplasmic + 65 tRNA(Lys), cytoplasmic + 40 tRNA(Phe), cytoplasmic + 20 tRNA(Pro), cytoplasmic + 47 tRNA(Ser), cytoplasmic + 46 tRNA(Thr), cytoplasmic + 52 tRNA(Asp), cytoplasmic + 35 s_1583 + 70 s_1591 + KLMA 70168 peptide  (cytoplasm)

16275. r_KLMA_70241_peptide_translation
   1113 ATP + 2226 H2O + 1113 GTP + 19 Val-tRNA(Val) + 34 Ile-tRNA(Ile) + 49 Leu-tRNA(Leu) + 12 Trp-tRNA(Trp) + 15 Met-tRNA(Met) + 3 Cys-tRNA(Cys) + 13 His-tRNA(His) + 28 Tyr-tRNA(Tyr) + 32 Ala-tRNA(Ala) + 22 Asn-tRNA(Asn) + 15 Gln-tRNA(Gln) + 48 Gly-tRNA(Gly) + 41 Lys-tRNA(Lys) + 29 Phe-tRNA(Phe) + 35 Pro-tRNA(Pro) + 25 Ser-tRNA(Ser) + 36 Thr-tRNA(Thr) + 39 Asp-tRNA(Asp) + 19 s_0428 + 42 s_0748 => 2226 H+ + 1113 ADP + 2226 phosphate + 1113 GDP + 19 tRNA(Val), cytoplasmic + 34 tRNA(Ile), cytoplasmic + 49 tRNA(Leu), cytoplasmic + 12 tRNA(Trp), cytoplasmic + 15 tRNA(Met), cytoplasmic + 3 tRNA(Cys), cytoplasmic + 13 tRNA(His), cytoplasmic + 28 tRNA(Tyr), cytoplasmic + 32 tRNA(Ala), cytoplasmic + 22 tRNA(Asn), cytoplasmic + 15 tRNA(Gln), cytoplasmic + 48 tRNA(Gly), cytoplasmic + 41 tRNA(Lys), cytoplasmic + 29 tRNA(Phe), cytoplasmic + 35 tRNA(Pro), cytoplasmic + 25 tRNA(Ser), cytoplasmic + 36 tRNA(Thr), cytoplasmic + 39 tRNA(Asp), cytoplasmic + 19 s_1583 + 42 s_1591 + KLMA 70241 peptide  (cytoplasm)

16276. r_KLMA_70250_peptide_translation
   605 ATP + 1210 H2O + 605 GTP + 23 Val-tRNA(Val) + 17 Ile-tRNA(Ile) + 25 Leu-tRNA(Leu) + 15 Trp-tRNA(Trp) + 2 Met-tRNA(Met) + 5 Cys-tRNA(Cys) + 14 His-tRNA(His) + 6 Tyr-tRNA(Tyr) + 29 Ala-tRNA(Ala) + 15 Asn-tRNA(Asn) + 11 Gln-tRNA(Gln) + 18 Gly-tRNA(Gly) + 15 Lys-tRNA(Lys) + 6 Phe-tRNA(Phe) + 10 Pro-tRNA(Pro) + 25 Ser-tRNA(Ser) + 21 Thr-tRNA(Thr) + 18 Asp-tRNA(Asp) + 9 s_0428 + 18 s_0748 => 1210 H+ + 605 ADP + 1210 phosphate + 605 GDP + 23 tRNA(Val), cytoplasmic + 17 tRNA(Ile), cytoplasmic + 25 tRNA(Leu), cytoplasmic + 15 tRNA(Trp), cytoplasmic + 2 tRNA(Met), cytoplasmic + 5 tRNA(Cys), cytoplasmic + 14 tRNA(His), cytoplasmic + 6 tRNA(Tyr), cytoplasmic + 29 tRNA(Ala), cytoplasmic + 15 tRNA(Asn), cytoplasmic + 11 tRNA(Gln), cytoplasmic + 18 tRNA(Gly), cytoplasmic + 15 tRNA(Lys), cytoplasmic + 6 tRNA(Phe), cytoplasmic + 10 tRNA(Pro), cytoplasmic + 25 tRNA(Ser), cytoplasmic + 21 tRNA(Thr), cytoplasmic + 18 tRNA(Asp), cytoplasmic + 9 s_1583 + 18 s_1591 + KLMA 70250 peptide  (cytoplasm)

16277. r_KLMA_70279_peptide_translation
   867 ATP + 1734 H2O + 867 GTP + 18 Val-tRNA(Val) + 23 Ile-tRNA(Ile) + 41 Leu-tRNA(Leu) + 4 Trp-tRNA(Trp) + 11 Met-tRNA(Met) + 2 Cys-tRNA(Cys) + 3 His-tRNA(His) + 12 Tyr-tRNA(Tyr) + 35 Ala-tRNA(Ala) + 17 Asn-tRNA(Asn) + 16 Gln-tRNA(Gln) + 30 Gly-tRNA(Gly) + 40 Lys-tRNA(Lys) + 14 Phe-tRNA(Phe) + 19 Pro-tRNA(Pro) + 26 Ser-tRNA(Ser) + 34 Thr-tRNA(Thr) + 29 Asp-tRNA(Asp) + 19 s_0428 + 40 s_0748 => 1734 H+ + 867 ADP + 1734 phosphate + 867 GDP + 18 tRNA(Val), cytoplasmic + 23 tRNA(Ile), cytoplasmic + 41 tRNA(Leu), cytoplasmic + 4 tRNA(Trp), cytoplasmic + 11 tRNA(Met), cytoplasmic + 2 tRNA(Cys), cytoplasmic + 3 tRNA(His), cytoplasmic + 12 tRNA(Tyr), cytoplasmic + 35 tRNA(Ala), cytoplasmic + 17 tRNA(Asn), cytoplasmic + 16 tRNA(Gln), cytoplasmic + 30 tRNA(Gly), cytoplasmic + 40 tRNA(Lys), cytoplasmic + 14 tRNA(Phe), cytoplasmic + 19 tRNA(Pro), cytoplasmic + 26 tRNA(Ser), cytoplasmic + 34 tRNA(Thr), cytoplasmic + 29 tRNA(Asp), cytoplasmic + 19 s_1583 + 40 s_1591 + KLMA 70279 peptide  (cytoplasm)

16278. r_KLMA_70367_peptide_translation
   869 ATP + 1738 H2O + 869 GTP + 32 Val-tRNA(Val) + 34 Ile-tRNA(Ile) + 38 Leu-tRNA(Leu) + 2 Trp-tRNA(Trp) + 13 Met-tRNA(Met) + 9 Cys-tRNA(Cys) + 7 His-tRNA(His) + 19 Tyr-tRNA(Tyr) + 19 Ala-tRNA(Ala) + 19 Asn-tRNA(Asn) + 15 Gln-tRNA(Gln) + 17 Gly-tRNA(Gly) + 21 Lys-tRNA(Lys) + 28 Phe-tRNA(Phe) + 22 Pro-tRNA(Pro) + 32 Ser-tRNA(Ser) + 20 Thr-tRNA(Thr) + 31 Asp-tRNA(Asp) + 19 s_0428 + 37 s_0748 => 1738 H+ + 869 ADP + 1738 phosphate + 869 GDP + 32 tRNA(Val), cytoplasmic + 34 tRNA(Ile), cytoplasmic + 38 tRNA(Leu), cytoplasmic + 2 tRNA(Trp), cytoplasmic + 13 tRNA(Met), cytoplasmic + 9 tRNA(Cys), cytoplasmic + 7 tRNA(His), cytoplasmic + 19 tRNA(Tyr), cytoplasmic + 19 tRNA(Ala), cytoplasmic + 19 tRNA(Asn), cytoplasmic + 15 tRNA(Gln), cytoplasmic + 17 tRNA(Gly), cytoplasmic + 21 tRNA(Lys), cytoplasmic + 28 tRNA(Phe), cytoplasmic + 22 tRNA(Pro), cytoplasmic + 32 tRNA(Ser), cytoplasmic + 20 tRNA(Thr), cytoplasmic + 31 tRNA(Asp), cytoplasmic + 19 s_1583 + 37 s_1591 + KLMA 70367 peptide  (cytoplasm)

16279. r_KLMA_70378_peptide_translation
   787 ATP + 1574 H2O + 787 GTP + 21 Val-tRNA(Val) + 24 Ile-tRNA(Ile) + 38 Leu-tRNA(Leu) + 6 Trp-tRNA(Trp) + 15 Met-tRNA(Met) + 2 Cys-tRNA(Cys) + 10 His-tRNA(His) + 20 Tyr-tRNA(Tyr) + 34 Ala-tRNA(Ala) + 16 Asn-tRNA(Asn) + 15 Gln-tRNA(Gln) + 23 Gly-tRNA(Gly) + 27 Lys-tRNA(Lys) + 19 Phe-tRNA(Phe) + 16 Pro-tRNA(Pro) + 20 Ser-tRNA(Ser) + 21 Thr-tRNA(Thr) + 19 Asp-tRNA(Asp) + 19 s_0428 + 28 s_0748 => 1574 H+ + 787 ADP + 1574 phosphate + 787 GDP + 21 tRNA(Val), cytoplasmic + 24 tRNA(Ile), cytoplasmic + 38 tRNA(Leu), cytoplasmic + 6 tRNA(Trp), cytoplasmic + 15 tRNA(Met), cytoplasmic + 2 tRNA(Cys), cytoplasmic + 10 tRNA(His), cytoplasmic + 20 tRNA(Tyr), cytoplasmic + 34 tRNA(Ala), cytoplasmic + 16 tRNA(Asn), cytoplasmic + 15 tRNA(Gln), cytoplasmic + 23 tRNA(Gly), cytoplasmic + 27 tRNA(Lys), cytoplasmic + 19 tRNA(Phe), cytoplasmic + 16 tRNA(Pro), cytoplasmic + 20 tRNA(Ser), cytoplasmic + 21 tRNA(Thr), cytoplasmic + 19 tRNA(Asp), cytoplasmic + 19 s_1583 + 28 s_1591 + KLMA 70378 peptide  (cytoplasm)

16280. r_KLMA_70400_peptide_translation
   1915 ATP + 3830 H2O + 1915 GTP + 63 Val-tRNA(Val) + 65 Ile-tRNA(Ile) + 114 Leu-tRNA(Leu) + Trp-tRNA(Trp) + 11 Met-tRNA(Met) + 14 Cys-tRNA(Cys) + 31 His-tRNA(His) + 19 Tyr-tRNA(Tyr) + 66 Ala-tRNA(Ala) + 44 Asn-tRNA(Asn) + 40 Gln-tRNA(Gln) + 37 Gly-tRNA(Gly) + 60 Lys-tRNA(Lys) + 43 Phe-tRNA(Phe) + 41 Pro-tRNA(Pro) + 97 Ser-tRNA(Ser) + 50 Thr-tRNA(Thr) + 58 Asp-tRNA(Asp) + 29 s_0428 + 74 s_0748 => 3830 H+ + 1915 ADP + 3830 phosphate + 1915 GDP + 63 tRNA(Val), cytoplasmic + 65 tRNA(Ile), cytoplasmic + 114 tRNA(Leu), cytoplasmic + tRNA(Trp), cytoplasmic + 11 tRNA(Met), cytoplasmic + 14 tRNA(Cys), cytoplasmic + 31 tRNA(His), cytoplasmic + 19 tRNA(Tyr), cytoplasmic + 66 tRNA(Ala), cytoplasmic + 44 tRNA(Asn), cytoplasmic + 40 tRNA(Gln), cytoplasmic + 37 tRNA(Gly), cytoplasmic + 60 tRNA(Lys), cytoplasmic + 43 tRNA(Phe), cytoplasmic + 41 tRNA(Pro), cytoplasmic + 97 tRNA(Ser), cytoplasmic + 50 tRNA(Thr), cytoplasmic + 58 tRNA(Asp), cytoplasmic + 29 s_1583 + 74 s_1591 + KLMA 70400 peptide  (cytoplasm)

16281. r_KLMA_80036_peptide_translation
   667 ATP + 1334 H2O + 667 GTP + 15 Val-tRNA(Val) + 11 Ile-tRNA(Ile) + 24 Leu-tRNA(Leu) + 18 Met-tRNA(Met) + Cys-tRNA(Cys) + His-tRNA(His) + 10 Tyr-tRNA(Tyr) + 46 Ala-tRNA(Ala) + 20 Asn-tRNA(Asn) + 10 Gln-tRNA(Gln) + 26 Gly-tRNA(Gly) + 32 Lys-tRNA(Lys) + 10 Phe-tRNA(Phe) + 17 Pro-tRNA(Pro) + 30 Ser-tRNA(Ser) + 8 Thr-tRNA(Thr) + 20 Asp-tRNA(Asp) + 5 s_0428 + 29 s_0748 => 1334 H+ + 667 ADP + 1334 phosphate + 667 GDP + 15 tRNA(Val), cytoplasmic + 11 tRNA(Ile), cytoplasmic + 24 tRNA(Leu), cytoplasmic + 18 tRNA(Met), cytoplasmic + tRNA(Cys), cytoplasmic + tRNA(His), cytoplasmic + 10 tRNA(Tyr), cytoplasmic + 46 tRNA(Ala), cytoplasmic + 20 tRNA(Asn), cytoplasmic + 10 tRNA(Gln), cytoplasmic + 26 tRNA(Gly), cytoplasmic + 32 tRNA(Lys), cytoplasmic + 10 tRNA(Phe), cytoplasmic + 17 tRNA(Pro), cytoplasmic + 30 tRNA(Ser), cytoplasmic + 8 tRNA(Thr), cytoplasmic + 20 tRNA(Asp), cytoplasmic + 5 s_1583 + 29 s_1591 + KLMA 80036 peptide  (cytoplasm)

16282. r_KLMA_80067_peptide_translation
   187 ATP + 374 H2O + 187 GTP + 11 Val-tRNA(Val) + 6 Ile-tRNA(Ile) + 8 Leu-tRNA(Leu) + Trp-tRNA(Trp) + 3 Met-tRNA(Met) + 2 Cys-tRNA(Cys) + His-tRNA(His) + 5 Tyr-tRNA(Tyr) + 13 Ala-tRNA(Ala) + 3 Asn-tRNA(Asn) + 2 Gln-tRNA(Gln) + 6 Gly-tRNA(Gly) + 5 Lys-tRNA(Lys) + 3 Phe-tRNA(Phe) + 5 Pro-tRNA(Pro) + 7 Ser-tRNA(Ser) + 2 Thr-tRNA(Thr) + 4 Asp-tRNA(Asp) + 3 s_0428 + 3 s_0748 => 374 H+ + 187 ADP + 374 phosphate + 187 GDP + 11 tRNA(Val), cytoplasmic + 6 tRNA(Ile), cytoplasmic + 8 tRNA(Leu), cytoplasmic + tRNA(Trp), cytoplasmic + 3 tRNA(Met), cytoplasmic + 2 tRNA(Cys), cytoplasmic + tRNA(His), cytoplasmic + 5 tRNA(Tyr), cytoplasmic + 13 tRNA(Ala), cytoplasmic + 3 tRNA(Asn), cytoplasmic + 2 tRNA(Gln), cytoplasmic + 6 tRNA(Gly), cytoplasmic + 5 tRNA(Lys), cytoplasmic + 3 tRNA(Phe), cytoplasmic + 5 tRNA(Pro), cytoplasmic + 7 tRNA(Ser), cytoplasmic + 2 tRNA(Thr), cytoplasmic + 4 tRNA(Asp), cytoplasmic + 3 s_1583 + 3 s_1591 + KLMA 80067 peptide  (cytoplasm)

16283. r_KLMA_80155_peptide_translation
   1837 ATP + 3674 H2O + 1837 GTP + 64 Val-tRNA(Val) + 48 Ile-tRNA(Ile) + 94 Leu-tRNA(Leu) + 4 Trp-tRNA(Trp) + 29 Met-tRNA(Met) + 10 Cys-tRNA(Cys) + 22 His-tRNA(His) + 32 Tyr-tRNA(Tyr) + 73 Ala-tRNA(Ala) + 44 Asn-tRNA(Asn) + 62 Gln-tRNA(Gln) + 49 Gly-tRNA(Gly) + 38 Lys-tRNA(Lys) + 36 Phe-tRNA(Phe) + 75 Pro-tRNA(Pro) + 55 Ser-tRNA(Ser) + 52 Thr-tRNA(Thr) + 44 Asp-tRNA(Asp) + 41 s_0428 + 46 s_0748 => 3674 H+ + 1837 ADP + 3674 phosphate + 1837 GDP + 64 tRNA(Val), cytoplasmic + 48 tRNA(Ile), cytoplasmic + 94 tRNA(Leu), cytoplasmic + 4 tRNA(Trp), cytoplasmic + 29 tRNA(Met), cytoplasmic + 10 tRNA(Cys), cytoplasmic + 22 tRNA(His), cytoplasmic + 32 tRNA(Tyr), cytoplasmic + 73 tRNA(Ala), cytoplasmic + 44 tRNA(Asn), cytoplasmic + 62 tRNA(Gln), cytoplasmic + 49 tRNA(Gly), cytoplasmic + 38 tRNA(Lys), cytoplasmic + 36 tRNA(Phe), cytoplasmic + 75 tRNA(Pro), cytoplasmic + 55 tRNA(Ser), cytoplasmic + 52 tRNA(Thr), cytoplasmic + 44 tRNA(Asp), cytoplasmic + 41 s_1583 + 46 s_1591 + KLMA 80155 peptide  (cytoplasm)

16284. r_KLMA_80173_peptide_translation
   823 ATP + 1646 H2O + 823 GTP + 25 Val-tRNA(Val) + 23 Ile-tRNA(Ile) + 26 Leu-tRNA(Leu) + 6 Met-tRNA(Met) + 10 Cys-tRNA(Cys) + 8 His-tRNA(His) + 12 Tyr-tRNA(Tyr) + 24 Ala-tRNA(Ala) + 15 Asn-tRNA(Asn) + 20 Gln-tRNA(Gln) + 53 Gly-tRNA(Gly) + 37 Lys-tRNA(Lys) + 16 Phe-tRNA(Phe) + 24 Pro-tRNA(Pro) + 25 Ser-tRNA(Ser) + 11 Thr-tRNA(Thr) + 24 Asp-tRNA(Asp) + 17 s_0428 + 35 s_0748 => 1646 H+ + 823 ADP + 1646 phosphate + 823 GDP + 25 tRNA(Val), cytoplasmic + 23 tRNA(Ile), cytoplasmic + 26 tRNA(Leu), cytoplasmic + 6 tRNA(Met), cytoplasmic + 10 tRNA(Cys), cytoplasmic + 8 tRNA(His), cytoplasmic + 12 tRNA(Tyr), cytoplasmic + 24 tRNA(Ala), cytoplasmic + 15 tRNA(Asn), cytoplasmic + 20 tRNA(Gln), cytoplasmic + 53 tRNA(Gly), cytoplasmic + 37 tRNA(Lys), cytoplasmic + 16 tRNA(Phe), cytoplasmic + 24 tRNA(Pro), cytoplasmic + 25 tRNA(Ser), cytoplasmic + 11 tRNA(Thr), cytoplasmic + 24 tRNA(Asp), cytoplasmic + 17 s_1583 + 35 s_1591 + KLMA 80173 peptide  (cytoplasm)

16285. r_KLMA_80181_peptide_translation
   869 ATP + 1738 H2O + 869 GTP + 20 Val-tRNA(Val) + 14 Ile-tRNA(Ile) + 27 Leu-tRNA(Leu) + 6 Trp-tRNA(Trp) + 5 Met-tRNA(Met) + Cys-tRNA(Cys) + 9 His-tRNA(His) + 9 Tyr-tRNA(Tyr) + 63 Ala-tRNA(Ala) + 16 Asn-tRNA(Asn) + 10 Gln-tRNA(Gln) + 14 Gly-tRNA(Gly) + 58 Lys-tRNA(Lys) + 20 Phe-tRNA(Phe) + 16 Pro-tRNA(Pro) + 25 Ser-tRNA(Ser) + 14 Thr-tRNA(Thr) + 36 Asp-tRNA(Asp) + 24 s_0428 + 47 s_0748 => 1738 H+ + 869 ADP + 1738 phosphate + 869 GDP + 20 tRNA(Val), cytoplasmic + 14 tRNA(Ile), cytoplasmic + 27 tRNA(Leu), cytoplasmic + 6 tRNA(Trp), cytoplasmic + 5 tRNA(Met), cytoplasmic + tRNA(Cys), cytoplasmic + 9 tRNA(His), cytoplasmic + 9 tRNA(Tyr), cytoplasmic + 63 tRNA(Ala), cytoplasmic + 16 tRNA(Asn), cytoplasmic + 10 tRNA(Gln), cytoplasmic + 14 tRNA(Gly), cytoplasmic + 58 tRNA(Lys), cytoplasmic + 20 tRNA(Phe), cytoplasmic + 16 tRNA(Pro), cytoplasmic + 25 tRNA(Ser), cytoplasmic + 14 tRNA(Thr), cytoplasmic + 36 tRNA(Asp), cytoplasmic + 24 s_1583 + 47 s_1591 + KLMA 80181 peptide  (cytoplasm)

16286. r_KLMA_80182_peptide_translation
   613 ATP + 1226 H2O + 613 GTP + 24 Val-tRNA(Val) + 23 Ile-tRNA(Ile) + 36 Leu-tRNA(Leu) + 4 Trp-tRNA(Trp) + 8 Met-tRNA(Met) + 3 Cys-tRNA(Cys) + 4 His-tRNA(His) + 17 Tyr-tRNA(Tyr) + 16 Ala-tRNA(Ala) + 16 Asn-tRNA(Asn) + 9 Gln-tRNA(Gln) + 25 Gly-tRNA(Gly) + 18 Lys-tRNA(Lys) + 28 Phe-tRNA(Phe) + 9 Pro-tRNA(Pro) + 20 Ser-tRNA(Ser) + 21 Thr-tRNA(Thr) + 8 Asp-tRNA(Asp) + 10 s_0428 + 7 s_0748 => 1226 H+ + 613 ADP + 1226 phosphate + 613 GDP + 24 tRNA(Val), cytoplasmic + 23 tRNA(Ile), cytoplasmic + 36 tRNA(Leu), cytoplasmic + 4 tRNA(Trp), cytoplasmic + 8 tRNA(Met), cytoplasmic + 3 tRNA(Cys), cytoplasmic + 4 tRNA(His), cytoplasmic + 17 tRNA(Tyr), cytoplasmic + 16 tRNA(Ala), cytoplasmic + 16 tRNA(Asn), cytoplasmic + 9 tRNA(Gln), cytoplasmic + 25 tRNA(Gly), cytoplasmic + 18 tRNA(Lys), cytoplasmic + 28 tRNA(Phe), cytoplasmic + 9 tRNA(Pro), cytoplasmic + 20 tRNA(Ser), cytoplasmic + 21 tRNA(Thr), cytoplasmic + 8 tRNA(Asp), cytoplasmic + 10 s_1583 + 7 s_1591 + KLMA 80182 peptide  (cytoplasm)

16287. r_KLMA_80362_peptide_translation
   507 ATP + 1014 H2O + 507 GTP + 10 Val-tRNA(Val) + 17 Ile-tRNA(Ile) + 20 Leu-tRNA(Leu) + 3 Trp-tRNA(Trp) + 10 Met-tRNA(Met) + 2 Cys-tRNA(Cys) + 4 His-tRNA(His) + 9 Tyr-tRNA(Tyr) + 18 Ala-tRNA(Ala) + 17 Asn-tRNA(Asn) + 8 Gln-tRNA(Gln) + 8 Gly-tRNA(Gly) + 21 Lys-tRNA(Lys) + 10 Phe-tRNA(Phe) + 16 Pro-tRNA(Pro) + 18 Ser-tRNA(Ser) + 16 Thr-tRNA(Thr) + 13 Asp-tRNA(Asp) + 10 s_0428 + 23 s_0748 => 1014 H+ + 507 ADP + 1014 phosphate + 507 GDP + 10 tRNA(Val), cytoplasmic + 17 tRNA(Ile), cytoplasmic + 20 tRNA(Leu), cytoplasmic + 3 tRNA(Trp), cytoplasmic + 10 tRNA(Met), cytoplasmic + 2 tRNA(Cys), cytoplasmic + 4 tRNA(His), cytoplasmic + 9 tRNA(Tyr), cytoplasmic + 18 tRNA(Ala), cytoplasmic + 17 tRNA(Asn), cytoplasmic + 8 tRNA(Gln), cytoplasmic + 8 tRNA(Gly), cytoplasmic + 21 tRNA(Lys), cytoplasmic + 10 tRNA(Phe), cytoplasmic + 16 tRNA(Pro), cytoplasmic + 18 tRNA(Ser), cytoplasmic + 16 tRNA(Thr), cytoplasmic + 13 tRNA(Asp), cytoplasmic + 10 s_1583 + 23 s_1591 + KLMA 80362 peptide  (cytoplasm)

16288. KLMA_10063 signal peptide recognition
   KLMA 10063 peptide => KLMA 10063 translocate 1  (cytoplasm)

16289. KLMA_10063 signal peptide recognition
   KLMA 10063 translocate 1 => KLMA 10063 translocate 2  (cytoplasm)

16290. Biding of KLMA_10063-SRPC-SRC to the translocator SEC61C SRCPC and SRC dissociation
   2 H2O + 2 GTP + KLMA 10063 translocate 2 => H+ + 2 phosphate + 2 GDP + KLMA 10063 translocate 3  (cytoplasm)

16291. Biding of KLMA_10063-SRPC-SRC to the translocator SEC61C alternative SRCPC and SRC dissociation
   2 H2O + 2 GTP + KLMA 10063 translocate 2 => H+ + 2 phosphate + 2 GDP + KLMA 10063 translocate 3  (cytoplasm)

16292. KLMA_10083 folding into c
   KLMA 10083 peptide => KLMA 10083 folding  (cytoplasm)

16293. KLMA_10083 Misfolding
   KLMA 10083 folding => KLMA 10083 misfolding  (cytoplasm)

16294. KLMA_10083 Misfolding
   KLMA 10083 misfolding => KLMA 10083 subunit  (cytoplasm)

16295. r_KLMA_10083_subunit_degradation
   123 ATP + 123 H2O + KLMA 10083 subunit => 123 H+ + 123 ADP + 123 phosphate + 7 L-glycine + 11 L-serine + L-glutamate + 3 L-glutamine + 8 L-alanine + 3 L-asparagine + 12 L-arginine + 8 L-threonine + 4 L-cysteine + 2 L-tryptophan + 4 L-methionine + 4 L-leucine + 2 L-valine + L-isoleucine + 11 L-lysine + 2 L-proline + 4 L-histidine + 5 L-phenylalanine + 4 L-tyrosine  (cytoplasm)

16296. KLMA_10199 folding into c
   KLMA 10199 peptide => KLMA 10199 folding  (cytoplasm)

16297. KLMA_10199 Misfolding
   KLMA 10199 folding => KLMA 10199 misfolding  (cytoplasm)

16298. KLMA_10199 Misfolding
   KLMA 10199 misfolding => KLMA 10199 subunit  (cytoplasm)

16299. r_KLMA_10199_subunit_degradation
   425 ATP + 425 H2O + KLMA 10199 subunit => 425 H+ + 425 ADP + 425 phosphate + 64 L-glycine + 21 L-serine + 21 L-glutamate + 7 L-glutamine + 11 L-aspartate + 29 L-alanine + 5 L-asparagine + 33 L-arginine + 6 L-threonine + 2 L-cysteine + L-tryptophan + 8 L-methionine + 17 L-leucine + 26 L-valine + 19 L-isoleucine + 18 L-lysine + 15 L-proline + 7 L-histidine + 11 L-phenylalanine + 7 L-tyrosine  (cytoplasm)

16300. KLMA_10275 folding into c
   KLMA 10275 peptide => KLMA 10275 folding  (cytoplasm)

16301. KLMA_10275 Misfolding
   KLMA 10275 folding => KLMA 10275 misfolding  (cytoplasm)

16302. KLMA_10275 Misfolding
   KLMA 10275 misfolding => KLMA 10275 subunit  (cytoplasm)

16303. r_KLMA_10275_subunit_degradation
   685 ATP + 685 H2O + KLMA 10275 subunit => 685 H+ + 685 ADP + 685 phosphate + 29 L-glycine + 38 L-serine + 41 L-glutamate + 18 L-glutamine + 33 L-aspartate + 24 L-alanine + 33 L-asparagine + 22 L-arginine + 29 L-threonine + 8 L-cysteine + 7 L-tryptophan + 17 L-methionine + 43 L-leucine + 23 L-valine + 31 L-isoleucine + 44 L-lysine + 30 L-proline + 15 L-histidine + 26 L-phenylalanine + 17 L-tyrosine  (cytoplasm)

16304. KLMA_10286 folding into c
   KLMA 10286 peptide => KLMA 10286 folding  (cytoplasm)

16305. KLMA_10286 Misfolding
   KLMA 10286 folding => KLMA 10286 misfolding  (cytoplasm)

16306. KLMA_10286 Misfolding
   KLMA 10286 misfolding => KLMA 10286 subunit  (cytoplasm)

16307. r_KLMA_10286_subunit_degradation
   556 ATP + 556 H2O + KLMA 10286 subunit => 556 H+ + 556 ADP + 556 phosphate + 24 L-glycine + 35 L-serine + 30 L-glutamate + 20 L-glutamine + 34 L-aspartate + 30 L-alanine + 15 L-asparagine + 30 L-arginine + 19 L-threonine + 11 L-methionine + 49 L-leucine + 31 L-valine + 29 L-isoleucine + 24 L-lysine + 19 L-proline + 4 L-histidine + 13 L-phenylalanine + 12 L-tyrosine  (cytoplasm)

16308. KLMA_10376 folding into c
   KLMA 10376 peptide => KLMA 10376 folding  (cytoplasm)

16309. KLMA_10376 Misfolding
   KLMA 10376 folding => KLMA 10376 misfolding  (cytoplasm)

16310. KLMA_10376 Misfolding
   KLMA 10376 misfolding => KLMA 10376 subunit  (cytoplasm)

16311. r_KLMA_10376_subunit_degradation
   239 ATP + 239 H2O + KLMA 10376 subunit => 239 H+ + 239 ADP + 239 phosphate + 10 L-glycine + 17 L-serine + 11 L-glutamate + 13 L-glutamine + 3 L-aspartate + 23 L-alanine + 7 L-asparagine + 19 L-arginine + 11 L-threonine + 2 L-tryptophan + 2 L-methionine + 11 L-leucine + 12 L-valine + 7 L-isoleucine + 17 L-lysine + 5 L-proline + 4 L-histidine + 6 L-phenylalanine + 5 L-tyrosine  (cytoplasm)

16312. KLMA_10503 folding into c
   KLMA 10503 peptide => KLMA 10503 folding  (cytoplasm)

16313. KLMA_10503 Misfolding
   KLMA 10503 folding => KLMA 10503 misfolding  (cytoplasm)

16314. KLMA_10503 Misfolding
   KLMA 10503 misfolding => KLMA 10503 subunit  (cytoplasm)

16315. r_KLMA_10503_subunit_degradation
   920 ATP + 920 H2O + KLMA 10503 subunit => 920 H+ + 920 ADP + 920 phosphate + 26 L-glycine + 79 L-serine + 52 L-glutamate + 21 L-glutamine + 49 L-aspartate + 32 L-alanine + 46 L-asparagine + 31 L-arginine + 42 L-threonine + 10 L-cysteine + 4 L-tryptophan + 11 L-methionine + 73 L-leucine + 40 L-valine + 43 L-isoleucine + 63 L-lysine + 34 L-proline + 18 L-histidine + 23 L-phenylalanine + 12 L-tyrosine  (cytoplasm)

16316. KLMA_10507 folding into c
   KLMA 10507 peptide => KLMA 10507 folding  (cytoplasm)

16317. KLMA_10507 Misfolding
   KLMA 10507 folding => KLMA 10507 misfolding  (cytoplasm)

16318. KLMA_10507 Misfolding
   KLMA 10507 misfolding => KLMA 10507 subunit  (cytoplasm)

16319. r_KLMA_10507_subunit_degradation
   302 ATP + 302 H2O + KLMA 10507 subunit => 302 H+ + 302 ADP + 302 phosphate + 20 L-glycine + 17 L-serine + 13 L-glutamate + 10 L-glutamine + 16 L-aspartate + 20 L-alanine + 10 L-asparagine + 12 L-arginine + 11 L-threonine + 2 L-cysteine + 3 L-methionine + 29 L-leucine + 15 L-valine + 9 L-isoleucine + 15 L-lysine + 6 L-proline + 5 L-histidine + 5 L-phenylalanine + 16 L-tyrosine  (cytoplasm)

16320. KLMA_10526 folding into c
   KLMA 10526 peptide => KLMA 10526 folding  (cytoplasm)

16321. KLMA_10526 Misfolding
   KLMA 10526 folding => KLMA 10526 misfolding  (cytoplasm)

16322. KLMA_10526 Misfolding
   KLMA 10526 misfolding => KLMA 10526 subunit  (cytoplasm)

16323. r_KLMA_10526_subunit_degradation
   517 ATP + 517 H2O + KLMA 10526 subunit => 517 H+ + 517 ADP + 517 phosphate + 20 L-glycine + 35 L-serine + 22 L-glutamate + 20 L-glutamine + 28 L-aspartate + 18 L-alanine + 15 L-asparagine + 18 L-arginine + 26 L-threonine + 6 L-cysteine + 3 L-tryptophan + 9 L-methionine + 38 L-leucine + 30 L-valine + 33 L-isoleucine + 40 L-lysine + 9 L-proline + 5 L-histidine + 14 L-phenylalanine + 10 L-tyrosine  (cytoplasm)

16324. KLMA_10531 folding into c
   KLMA 10531 peptide => KLMA 10531 folding  (cytoplasm)

16325. KLMA_10531 Misfolding
   KLMA 10531 folding => KLMA 10531 misfolding  (cytoplasm)

16326. KLMA_10531 Misfolding
   KLMA 10531 misfolding => KLMA 10531 subunit  (cytoplasm)

16327. r_KLMA_10531_subunit_degradation
   629 ATP + 629 H2O + KLMA 10531 subunit => 629 H+ + 629 ADP + 629 phosphate + 21 L-glycine + 38 L-serine + 41 L-glutamate + 25 L-glutamine + 30 L-aspartate + 26 L-alanine + 21 L-asparagine + 19 L-arginine + 33 L-threonine + 3 L-cysteine + 3 L-tryptophan + 9 L-methionine + 47 L-leucine + 32 L-valine + 23 L-isoleucine + 47 L-lysine + 19 L-proline + 8 L-histidine + 26 L-phenylalanine + 14 L-tyrosine  (cytoplasm)

16328. KLMA_10595_Post_translation_PSTA_sec_RAC_complex
   KLMA 10595 peptide => KLMA 10595 translocate 1  (cytoplasm)

16329. KLMA_10595_Post_translation_PSTA_sec_Ssa1_Ydj1_Snl1_complex
   ATP + H2O + KLMA 10595 translocate 1 => H+ + ADP + phosphate + KLMA 10595 translocate 2  (cytoplasm)

16330. KLMA_10595_Post_translation_PSTA_sec_SEC61SEC63C_complex
   KLMA 10595 translocate 2 => KLMA 10595 translocate 3  (cytoplasm)

16331. KLMA_10631 folding into c
   KLMA 10631 peptide => KLMA 10631 folding  (cytoplasm)

16332. KLMA_10631 Misfolding
   KLMA 10631 folding => KLMA 10631 misfolding  (cytoplasm)

16333. KLMA_10631 Misfolding
   KLMA 10631 misfolding => KLMA 10631 subunit  (cytoplasm)

16334. r_KLMA_10631_subunit_degradation
   383 ATP + 383 H2O + KLMA 10631 subunit => 383 H+ + 383 ADP + 383 phosphate + 18 L-glycine + 24 L-serine + 42 L-glutamate + 16 L-glutamine + 17 L-aspartate + 15 L-alanine + 8 L-asparagine + 5 L-arginine + 15 L-threonine + 5 L-cysteine + 5 L-tryptophan + 6 L-methionine + 24 L-leucine + 9 L-valine + 15 L-isoleucine + 36 L-lysine + 14 L-proline + 3 L-histidine + 14 L-phenylalanine + 5 L-tyrosine  (cytoplasm)

16335. KLMA_10694 folding into c
   KLMA 10694 peptide => KLMA 10694 folding  (cytoplasm)

16336. KLMA_10694 Misfolding
   KLMA 10694 folding => KLMA 10694 misfolding  (cytoplasm)

16337. KLMA_10694 Misfolding
   KLMA 10694 misfolding => KLMA 10694 subunit  (cytoplasm)

16338. r_KLMA_10694_subunit_degradation
   340 ATP + 340 H2O + KLMA 10694 subunit => 340 H+ + 340 ADP + 340 phosphate + 18 L-glycine + 14 L-serine + 18 L-glutamate + 15 L-glutamine + 21 L-aspartate + 14 L-alanine + 4 L-asparagine + 13 L-arginine + 11 L-threonine + 7 L-cysteine + 3 L-tryptophan + 6 L-methionine + 24 L-leucine + 14 L-valine + 17 L-isoleucine + 18 L-lysine + 11 L-proline + 9 L-histidine + 12 L-phenylalanine + 14 L-tyrosine  (cytoplasm)

16339. KLMA_10700 folding into c
   KLMA 10700 peptide => KLMA 10700 folding  (cytoplasm)

16340. KLMA_10700 Misfolding
   KLMA 10700 folding => KLMA 10700 misfolding  (cytoplasm)

16341. KLMA_10700 Misfolding
   KLMA 10700 misfolding => KLMA 10700 subunit  (cytoplasm)

16342. r_KLMA_10700_subunit_degradation
   185 ATP + 185 H2O + KLMA 10700 subunit => 185 H+ + 185 ADP + 185 phosphate + 12 L-glycine + 10 L-serine + 5 L-glutamate + 7 L-glutamine + 5 L-aspartate + 12 L-alanine + 3 L-asparagine + 10 L-arginine + 7 L-threonine + 2 L-methionine + 11 L-leucine + 14 L-valine + 8 L-isoleucine + 17 L-lysine + 6 L-proline + 3 L-histidine + 6 L-phenylalanine + 6 L-tyrosine  (cytoplasm)

16343. KLMA_10701 folding into c
   KLMA 10701 peptide => KLMA 10701 folding  (cytoplasm)

16344. KLMA_10701 Misfolding
   KLMA 10701 folding => KLMA 10701 misfolding  (cytoplasm)

16345. KLMA_10701 Misfolding
   KLMA 10701 misfolding => KLMA 10701 subunit  (cytoplasm)